Cardiolipin Biosynthesis CL(18:1(9Z)/14:0(3-OH)/18:1(9Z)/14:0(3-OH)) (SMP0669554)

Organism: Escherichia coli (strain UTI89 / UPEC)
Category: Metabolite Pathway / Metabolic
Propagated by homology from SMP0631054

Description
Phospholipids are membrane components in E. coli. The major phospholipids of E. coli are phosphatidylethanolamine, phosphatidylglycerol, and cardiolipin. All phospholipids contain sn-glycerol-3-phosphate esterified with fatty acids at the sn-1 and sn-2 positions. The reaction starts from a glycerone phosphate (dihydroxyacetone phosphate) produced in glycolysis. The glycerone phosphate is transformed into an sn-glycerol 3-phosphate (glycerol 3 phosphate) by NADPH-driven glycerol-3-phosphate dehydrogenase. sn-Glycerol 3-phosphate is transformed to a 1-acyl-sn-glycerol 3-phosphate (lysophosphatidic acid). This can be achieved by an sn-glycerol-3-phosphate acyltransferase that interacts either with a long-chain acyl-CoA or with an acyl-[acp]. The 1-acyl-sn-glycerol 3-phosphate is transformed into a 1,2-diacyl-sn-glycerol 3-phosphate (phosphatidic acid) through a 1-acylglycerol-3-phosphate O-acyltransferase. This compound is then converted into a CPD-diacylglycerol through a CTP phosphatidate cytididyltransferase. CPD-diacylglycerol can be transformed either into an L-1-phosphatidylserine or an L-1-phosphatidylglycerol-phosphate through a phosphatidylserine synthase or a phosphatidylglycerophosphate synthase, respectively. The L-1-phosphatidylserine transforms into L-1-phosphatidylethanolamine through a phosphatidylserine decarboxylase. On the other hand, L-1-phosphatidylglycerol-phosphate gets transformed into an L-1-phosphatidyl-glycerol through a phosphatidylglycerophosphatase. These 2 products combine to produce a cardiolipin and an ethanolamine. The L-1 phosphatidyl-glycerol can also interact with cardiolipin synthase resulting in a glycerol and a cardiolipin.

References
PMID 16585510